AGORA2 Escherichia coli 99 1775: Glycine, serine, alanine, and threonine metabolism
Organism: Escherichia coli 99 1775
22 reactions and 32 genes.

reaction | equation | compartment | EC | gene rule | PMID
ASPKi: aspartate kinase, irreversible | L-aspartate + ATP → 4-Phospho-L-aspartate + ADP | cytosol | - | 1005438.3.4410.peg or 1005438.3.4496.peg or 1005438.3.4882.peg | -
ASAD: aspartate-semialdehyde dehydrogenase | L-Aspartate 4-semialdehyde + NADP+ + phosphate ⇌ 4-Phospho-L-aspartate + H+ + NADPH | cytosol | 1.2.1.11 | 1005438.3.3802_2.peg | -
CHOLD: choline dehydrogenase | Choline + NAD+ → betaine aldehyde + H+ + NADH | cytosol | 1.1.1.-, 1.1.1.1 | BB93_RS21805 or (BB93_RS21710 or BB93_RS15270 or BB93_RS16525 or BB93_RS01780 or BB93_RS05205) | -
BETALDHx: betaine-aldehyde dehydrogenase | betaine aldehyde + H2O + NAD+ → glycine betaine + 2 H+ + NADH | cytosol | 1.2.1.8 | BB93_RS21800 | -
BETALDHy: betaine-aldehyde dehydrogenase | betaine aldehyde + H2O + NADP+ → glycine betaine + 2 H+ + NADPH | cytosol | 1.2.1.8 | BB93_RS21800 | -
HSDx: homoserine dehydrogenase (NADH) | L-homoserine + NAD+ ⇌ L-Aspartate 4-semialdehyde + H+ + NADH | cytosol | 1.1.1.3 | 1005438.3.4410_1.peg or 1005438.3.4882_1.peg | -
HSDy: homoserine dehydrogenase (NADPH) | L-homoserine + NADP+ ⇌ L-Aspartate 4-semialdehyde + H+ + NADPH | cytosol | 1.1.1.3 | 1005438.3.4410.peg or 1005438.3.4882.peg | -
HSK: homoserine kinase | ATP + L-homoserine → ADP + H+ + O-phosphonato-L-homoserine(2-) | cytosol | 2.7.1.39 | 1005438.3.4883_6.peg | -
THRS: Threonine Synthase | H2O + O-phosphonato-L-homoserine(2-) → phosphate + L-threonine | cytosol | 4.2.3.1 | 1005438.3.4884.peg | -
THRAi: Threonine aldolase | L-threonine → Acetaldehyde + Glycine | cytosol | - | 1005438.3.964.peg | -
GCCa: glycine-cleavage complex | Glycine + H+ + Lipoylprotein → S-Aminomethyldihydrolipoylprotein + CO2 | cytosol | 1.4.4.2 | BB93_RS08435 | -
GCCb: glycine cleavage complex | S-Aminomethyldihydrolipoylprotein + 5,6,7,8-Tetrahydrofolate → Dihydrolipolprotein + 5,10-Methylenetetrahydrofolate + Ammonium | cytosol | 2.1.2.10 | (BB93_RS08430 and BB93_RS08425) or (BB93_RS10395 or WP_001028610.1) | -
GCCc: glycine-cleavage complex | Dihydrolipolprotein + NAD+ → H+ + Lipoylprotein + NADH | cytosol | 1.8.1.4 | BB93_RS23080 or (BB93_RS08430 and BB93_RS08435) or unknown genes and BB93_RS08430) | -
GHMT2r: Glycine Hydroxymethyltransferase, Reversible | L-serine + 5,6,7,8-Tetrahydrofolate ⇌ Glycine + H2O + 5,10-Methylenetetrahydrofolate | cytosol | 2.1.2.1 | 1005438.3.2952.peg | -
GLYAT: glycine C-acetyltransferase | Acetyl-CoA + Glycine ⇌ L-2-amino-3-oxobutanoic acid + CoA | cytosol | 2.3.1.29 | 1005438.3.4041_4.peg | -
THRD: L-threonine dehydrogenase | NAD+ + L-threonine → L-2-amino-3-oxobutanoic acid + H+ + NADH | cytosol | 1.1.1.103 | 1005438.3.4040.peg | -
THRD_L: L-Threonine Deaminase | L-threonine → 2-Oxobutanoate + Ammonium | cytosol | 4.3.1.19 | 1005438.3.3558_2.peg or 1005438.3.4232_3.peg | -
OCSERAL: O-carbamoyl-L-serine ammonia-lyase (decarboxylating; pyruvate-forming) | H2O + H+ + O-Carbamoyl-L-serine ⇌ CO2 + 2 Ammonium + Pyruvate | cytosol | - | WP_000626399.1 | -
PGCDr: 3-Phospho-D-glycerateNAD+ 2-oxidoreductase | 3-Phospho-D-glycerate + NAD+ ⇌ 3-phosphonatooxypyruvate(3-) + H+ + NADH | cytosol | 1.1.1.95 | - | -
PSERT: Phosphoserine Transaminase | 3-phosphonatooxypyruvate(3-) + L-glutamate → 2-Oxoglutarate + O-Phospho-L-serine | cytosol | 2.6.1.52 | 1005438.3.1003_2.peg | -
PSP_L: Phosphoserine Phosphatase (L-Serine) | H2O + O-Phospho-L-serine → phosphate + L-serine | cytosol | 3.1.3.3 | 1005438.3.4865_4.peg | -
SERD_D: d_Serine deaminase | D-serine → Ammonium + Pyruvate | cytosol | 4.3.1.18 | BB93_RS10945 or WP_000426437.1 | -

Genes: 1005438.3.3802_2.peg, 1005438.3.4410.peg, 1005438.3.4496.peg, 1005438.3.4882.peg, BB93_RS21800, BB93_RS21805, BB93_RS21710, BB93_RS15270, BB93_RS16525, BB93_RS01780, BB93_RS05205, BB93_RS08435, BB93_RS08430, BB93_RS08425, BB93_RS10395, WP_001028610.1, BB93_RS23080, 1005438.3.2952.peg, 1005438.3.4041_4.peg, 1005438.3.4410_1.peg, 1005438.3.4882_1.peg, 1005438.3.4883_6.peg, WP_000626399.1, 1005438.3.1003_2.peg, 1005438.3.4865_4.peg, BB93_RS10945, WP_000426437.1, 1005438.3.964.peg, 1005438.3.4040.peg, 1005438.3.3558_2.peg, 1005438.3.4232_3.peg, 1005438.3.4884.peg